One subsystem of AGORA2 Enterococcus faecalis B2202, a genome-scale metabolic model of Enterococcus faecalis B2202, version 2.01: 109 reactions and 6 genes.

1. 2-methylpropionyl-ACPmalonyl-[acyl-carrier-protein] C-acyltransferase (decarboxylating), EC 2.3.1.41
   2-methylpropionyl-ACP,isobutyryl-ACP + H+ + Malonyl-[acyl-carrier protein] => 4-methyl-3-oxo-pentanoyl-ACP + acyl carrier protein + CO2  (cytosol)
   Genes: (SOA_RS06145 or SOA_RS18260) and SOA_RS18285
   MetaNetX MNXR47568

2. 4-methyl-3-oxo-pentanoyl-ACPNADP+ oxidoreductase, EC 1.1.1.100
   4-methyl-3-oxo-pentanoyl-ACP + H+ + NADPH <=> 4-methyl-3-hydroxy-pentanoyl-ACP + NADP+  (cytosol)
   Genes: SOA_RS18265
   MetaNetX MNXR27684

3. 3-methylbutanoyl-ACPmalonyl-[acyl-carrier-protein] C-acyltransferase (decarboxylating), EC 2.3.1.41
   3-methylbutanoyl-ACP,isovaleryl-ACP + H+ + Malonyl-[acyl-carrier protein] => 5-methyl-3-oxo-hexanoyl-ACP + acyl carrier protein + CO2  (cytosol)
   Genes: SOA_RS18285 and (SOA_RS18260 or SOA_RS06145)
   MetaNetX MNXR47561

4. 5-methyl-3-oxo-hexanoyl-ACPNADP+ oxidoreductase, EC 1.1.1.100
   5-methyl-3-oxo-hexanoyl-ACP + H+ + NADPH <=> 5-methyl-3-hydroxy-hexanoyl-ACP + NADP+  (cytosol)
   Genes: SOA_RS18265
   MetaNetX MNXR27659

5. 5-methyl-3-hydroxy-hexanoyl-ACP hydro-lyase, EC 4.2.1.59
   5-methyl-3-hydroxy-hexanoyl-ACP => 5-methyl-trans-hex-2-enoyl-ACP + H2O  (cytosol)
   MetaNetX MNXR27660

6. 5-methyl-trans-hex-2-enoyl-ACPNAD+ oxidoreductase (A-specific), EC 1.3.1.9
   5-methyl-trans-hex-2-enoyl-ACP + H+ + NADH => 5-methyl-hexanoyl-ACP + NAD+  (cytosol)
   Genes: SOA_RS06140
   MetaNetX MNXR27713

7. 5-methyl-hexanoyl-ACPmalonyl-[acyl-carrier-protein] C-acyltransferase (decarboxylating), EC 2.3.1.41
   5-methyl-hexanoyl-ACP + H+ + Malonyl-[acyl-carrier protein] => 7-methyl-3-oxo-octanoyl-ACP + acyl carrier protein + CO2  (cytosol)
   Genes: SOA_RS18285 and (SOA_RS06145 or SOA_RS18260)
   MetaNetX MNXR47562

8. 7-methyl-3-oxo-octanoyl-ACPNADP+ oxidoreductase, EC 1.1.1.100
   7-methyl-3-oxo-octanoyl-ACP + H+ + NADPH <=> 7-methyl-3-hydroxy-octanoyl-ACP + NADP+  (cytosol)
   Genes: SOA_RS18265
   MetaNetX MNXR27663

9. 7-methyl-3-hydroxy-octanoyl-ACP hydro-lyase, EC 4.2.1.59
   7-methyl-3-hydroxy-octanoyl-ACP => 7-methyl-trans-oct-2-enoyl-ACP + H2O  (cytosol)
   MetaNetX MNXR27664

10. 7-methyl-trans-oct-2-enoyl-ACPNAD+ oxidoreductase (A-specific), EC 1.3.1.9
   7-methyl-trans-oct-2-enoyl-ACP + H+ + NADH => 7-methyl-octanoyl-ACP + NAD+  (cytosol)
   Genes: SOA_RS06140
   MetaNetX MNXR27714

11. 7-methyl-octanoyl-ACPmalonyl-[acyl-carrier-protein] C-acyltransferase (decarboxylating), EC 2.3.1.41
   7-methyl-octanoyl-ACP + H+ + Malonyl-[acyl-carrier protein] => 9-methyl-3-oxo-decanoyl-ACP + acyl carrier protein + CO2  (cytosol)
   Genes: (SOA_RS06145 or SOA_RS18260) and SOA_RS18285
   MetaNetX MNXR47563

12. 9-methyl-3-oxo-decanoyl-ACPNADP+ oxidoreductase, EC 1.1.1.100
   9-methyl-3-oxo-decanoyl-ACP + H+ + NADPH <=> 9-methyl-3-hydroxy-decanoyl-ACP + NADP+  (cytosol)
   Genes: SOA_RS18265
   MetaNetX MNXR27667

13. 9-methyl-3-hydroxy-decanoyl-ACP hydro-lyase, EC 4.2.1.59
   9-methyl-3-hydroxy-decanoyl-ACP => 9-methyl-trans-dec-2-enoyl-ACP + H2O  (cytosol)
   MetaNetX MNXR27668

14. 9-methyl-trans-dec-2-enoyl-ACPNAD+ oxidoreductase (A-specific), EC 1.3.1.9
   9-methyl-trans-dec-2-enoyl-ACP + H+ + NADH => 9-methyl-decanoyl-ACP + NAD+  (cytosol)
   Genes: SOA_RS06140
   MetaNetX MNXR27715

15. 9-methyl-decanoyl-ACPmalonyl-[acyl-carrier-protein] C-acyltransferase (decarboxylating), EC 2.3.1.41
   9-methyl-decanoyl-ACP + H+ + Malonyl-[acyl-carrier protein] => 11-methyl-3-oxo-dodecanoyl-ACP + acyl carrier protein + CO2  (cytosol)
   Genes: SOA_RS18285 and (SOA_RS18260 or SOA_RS06145)
   MetaNetX MNXR47564

16. 11-methyl-3-oxo-dodecanoyl-ACPNADP+ oxidoreductase, EC 1.1.1.100
   11-methyl-3-oxo-dodecanoyl-ACP + H+ + NADPH <=> 11-methyl-3-hydroxy-dodecanoyl-ACP + NADP+  (cytosol)
   Genes: SOA_RS18265
   MetaNetX MNXR27671

17. 11-methyl-3-hydroxy-dodecanoyl-ACP hydro-lyase, EC 4.2.1.59
   11-methyl-3-hydroxy-dodecanoyl-ACP => 11-methyl-trans-dodec-2-enoyl-ACP + H2O  (cytosol)
   MetaNetX MNXR27672

18. 11-methyl-trans-dodec-2-enoyl-ACPNAD+ oxidoreductase (A-specific), EC 1.3.1.9
   11-methyl-trans-dodec-2-enoyl-ACP + H+ + NADH => 11-methyl-dodecanoyl-ACP + NAD+  (cytosol)
   Genes: SOA_RS06140
   MetaNetX MNXR27716

19. 11-methyl-dodecanoyl-ACPmalonyl-[acyl-carrier-protein] C-acyltransferase (decarboxylating), EC 2.3.1.41
   11-methyl-dodecanoyl-ACP + H+ + Malonyl-[acyl-carrier protein] => 13-methyl-3-oxo-tetra-decanoyl-ACP + acyl carrier protein + CO2  (cytosol)
   Genes: SOA_RS18285 and (SOA_RS06145 or SOA_RS18260)
   MetaNetX MNXR47565

20. 13-methyl-3-oxo-tetra-decanoyl-ACPNADP+ oxidoreductase, EC 1.1.1.100
   13-methyl-3-oxo-tetra-decanoyl-ACP + H+ + NADPH <=> 13-methyl-3-hydroxy-tetra-decanoyl-ACP + NADP+  (cytosol)
   Genes: SOA_RS18265
   MetaNetX MNXR27675

21. 13-methyl-3-hydroxy-tetra-decanoyl-ACP hydro-lyase, EC 4.2.1.59
   13-methyl-3-hydroxy-tetra-decanoyl-ACP => 13-methyl-trans-tetra-dec-2-enoyl-ACP + H2O  (cytosol)
   MetaNetX MNXR27676

22. 13-methyl-trans-tetra-dec-2-enoyl-ACPNAD+ oxidoreductase (A-specific), EC 1.3.1.9
   13-methyl-trans-tetra-dec-2-enoyl-ACP + H+ + NADH => 13-methyl-tetra-decanoyl-ACP + NAD+  (cytosol)
   Genes: SOA_RS06140
   MetaNetX MNXR27717

23. 13-methyl-tetra-decanoyl-ACPmalonyl-[acyl-carrier-protein] C-acyltransferase (decarboxylating), EC 2.3.1.41
   13-methyl-tetra-decanoyl-ACP + H+ + Malonyl-[acyl-carrier protein] => 15-methyl-3-oxo-hexa-decanoyl-ACP + acyl carrier protein + CO2  (cytosol)
   Genes: (SOA_RS06145 or SOA_RS18260) and SOA_RS18285
   MetaNetX MNXR47566

24. 15-methyl-3-oxo-hexa-decanoyl-ACPNADP+ oxidoreductase, EC 1.1.1.100
   15-methyl-3-oxo-hexa-decanoyl-ACP + H+ + NADPH <=> 15-methyl-3-hydroxy-hexa-decanoyl-ACP + NADP+  (cytosol)
   Genes: SOA_RS18265
   MetaNetX MNXR27679

25. 15-methyl-3-hydroxy-hexa-decanoyl-ACP hydro-lyase, EC 4.2.1.59
   15-methyl-3-hydroxy-hexa-decanoyl-ACP => 15-methyl-trans-hexa-dec-2-enoyl-ACP + H2O  (cytosol)
   MetaNetX MNXR27680

26. 15-methyl-trans-hexa-dec-2-enoyl-ACPNAD+ oxidoreductase (A-specific), EC 1.3.1.9
   15-methyl-trans-hexa-dec-2-enoyl-ACP + H+ + NADH => 15-methyl-hexa-decanoyl-ACP + NAD+  (cytosol)
   Genes: SOA_RS06140
   MetaNetX MNXR27718

27. 4-methyl-3-oxo-hexanoyl-ACPmalonyl-[acyl-carrier-protein] C-acyltransferase (decarboxylating), EC 2.3.1.41
   2-methylbutanoyl-ACP,2-methylbutyryl-ACP + H+ + Malonyl-[acyl-carrier protein] => 4-methyl-3-oxo-hexanoyl-ACP + acyl carrier protein + CO2  (cytosol)
   Genes: SOA_RS18285 and (SOA_RS18260 or SOA_RS06145)
   MetaNetX MNXR47554

28. 4-methyl-3-oxo-hexanoyl-ACPNADP+ oxidoreductase, EC 1.1.1.100
   4-methyl-3-oxo-hexanoyl-ACP + H+ + NADPH <=> 4-methyl-3-hydroxy-hexanoyl-ACP + NADP+  (cytosol)
   Genes: SOA_RS18265
   MetaNetX MNXR27634

29. 4-methyl-3-hydroxy-hexanoyl-ACP hydro-lyase, EC 4.2.1.59
   4-methyl-3-hydroxy-hexanoyl-ACP => 4-methyl-trans-hex-2-enoyl-ACP + H2O  (cytosol)
   MetaNetX MNXR27635

30. 4-methyl-trans-hex-2-enoyl-ACPNAD+ oxidoreductase (A-specific), EC 1.3.1.9
   4-methyl-trans-hex-2-enoyl-ACP + H+ + NADH => 4-methyl-hexanoyl-ACP + NAD+  (cytosol)
   Genes: SOA_RS06140
   MetaNetX MNXR27707

31. 4-methyl-hexanoyl-ACPmalonyl-[acyl-carrier-protein] C-acyltransferase (decarboxylating), EC 2.3.1.41
   4-methyl-hexanoyl-ACP + H+ + Malonyl-[acyl-carrier protein] => 6-methyl-3-oxo-octanoyl-ACP + acyl carrier protein + CO2  (cytosol)
   Genes: (SOA_RS18260 or SOA_RS06145) and SOA_RS18285
   MetaNetX MNXR47555

32. 6-methyl-3-oxo-octanoyl-ACPNADP+ oxidoreductase, EC 1.1.1.100
   6-methyl-3-oxo-octanoyl-ACP + H+ + NADPH <=> 6-methyl-3-hydroxy-octanoyl-ACP + NADP+  (cytosol)
   Genes: SOA_RS18265
   MetaNetX MNXR27638

33. 6-methyl-3-hydroxy-octanoyl-ACP hydro-lyase, EC 4.2.1.59
   6-methyl-3-hydroxy-octanoyl-ACP => 6-methyl-trans-oct-2-enoyl-ACP + H2O  (cytosol)
   MetaNetX MNXR27639

34. 6-methyl-trans-oct-2-enoyl-ACPNAD+ oxidoreductase (A-specific), EC 1.3.1.9
   6-methyl-trans-oct-2-enoyl-ACP + H+ + NADH => 6-methyl-octanoyl-ACP + NAD+  (cytosol)
   Genes: SOA_RS06140
   MetaNetX MNXR27708

35. 6-methyl-octanoyl-ACPmalonyl-[acyl-carrier-protein] C-acyltransferase (decarboxylating), EC 2.3.1.41
   6-methyl-octanoyl-ACP + H+ + Malonyl-[acyl-carrier protein] => 8-methyl-3-oxo-decanoyl-ACP + acyl carrier protein + CO2  (cytosol)
   Genes: (SOA_RS18260 or SOA_RS06145) and SOA_RS18285
   MetaNetX MNXR47556

36. 8-methyl-3-oxo-decanoyl-ACPNADP+ oxidoreductase, EC 1.1.1.100
   8-methyl-3-oxo-decanoyl-ACP + H+ + NADPH <=> 8-methyl-3-hydroxy-decanoyl-ACP + NADP+  (cytosol)
   Genes: SOA_RS18265
   MetaNetX MNXR27642

37. 8-methyl-3-hydroxy-decanoyl-ACP hydro-lyase, EC 4.2.1.59
   8-methyl-3-hydroxy-decanoyl-ACP => 8-methyl-trans-dec-2-enoyl-ACP + H2O  (cytosol)
   MetaNetX MNXR27643

38. 8-methyl-trans-dec-2-enoyl-ACPNAD+ oxidoreductase (A-specific), EC 1.3.1.9
   8-methyl-trans-dec-2-enoyl-ACP + H+ + NADH => 8-methyl-decanoyl-ACP + NAD+  (cytosol)
   Genes: SOA_RS06140
   MetaNetX MNXR27709

39. 8-methyl-decanoyl-ACPmalonyl-[acyl-carrier-protein] C-acyltransferase (decarboxylating), EC 2.3.1.41
   8-methyl-decanoyl-ACP + H+ + Malonyl-[acyl-carrier protein] => 10-methyl-3-oxo-dodecanoyl-ACP + acyl carrier protein + CO2  (cytosol)
   Genes: SOA_RS18285 and (SOA_RS06145 or SOA_RS18260)
   MetaNetX MNXR47557

40. 10-methyl-3-oxo-dodecanoyl-ACPNADP+ oxidoreductase, EC 1.1.1.100
   10-methyl-3-oxo-dodecanoyl-ACP + H+ + NADPH <=> 10-methyl-3-hydroxy-dodecanoyl-ACP + NADP+  (cytosol)
   Genes: SOA_RS18265
   MetaNetX MNXR27646

41. 10-methyl-3-hydroxy-dodecanoyl-ACP hydro-lyase, EC 4.2.1.59
   10-methyl-3-hydroxy-dodecanoyl-ACP => 10-methyl-trans-dodec-2-enoyl-ACP + H2O  (cytosol)
   MetaNetX MNXR27647

42. 10-methyl-trans-dodec-2-enoyl-ACPNAD+ oxidoreductase (A-specific), EC 1.3.1.9
   10-methyl-trans-dodec-2-enoyl-ACP + H+ + NADH => 10-methyl-dodecanoyl-ACP + NAD+  (cytosol)
   Genes: SOA_RS06140
   MetaNetX MNXR27710

43. 10-methyl-dodecanoyl-ACPmalonyl-[acyl-carrier-protein] C-acyltransferase (decarboxylating), EC 2.3.1.41
   10-methyl-dodecanoyl-ACP + H+ + Malonyl-[acyl-carrier protein] => 12-methyl-3-oxo-tetra-decanoyl-ACP + acyl carrier protein + CO2  (cytosol)
   Genes: SOA_RS18285 and (SOA_RS06145 or SOA_RS18260)
   MetaNetX MNXR47558

44. 12-methyl-3-oxo-tetra-decanoyl-ACPNADP+ oxidoreductase, EC 1.1.1.100
   12-methyl-3-oxo-tetra-decanoyl-ACP + H+ + NADPH <=> 12-methyl-3-hydroxy-tetra-decanoyl-ACP + NADP+  (cytosol)
   Genes: SOA_RS18265
   MetaNetX MNXR27650

45. 12-methyl-3-hydroxy-tetra-decanoyl-ACP hydro-lyase, EC 4.2.1.59
   12-methyl-3-hydroxy-tetra-decanoyl-ACP => 12-methyl-trans-tetra-dec-2-enoyl-ACP + H2O  (cytosol)
   MetaNetX MNXR27651

46. 12-methyl-trans-tetra-dec-2-enoyl-ACPNAD+ oxidoreductase (A-specific), EC 1.3.1.9
   12-methyl-trans-tetra-dec-2-enoyl-ACP + H+ + NADH => 12-methyl-tetra-decanoyl-ACP + NAD+  (cytosol)
   Genes: SOA_RS06140
   MetaNetX MNXR27711

47. 12-methyl-tetra-decanoyl-ACPmalonyl-[acyl-carrier-protein] C-acyltransferase (decarboxylating), EC 2.3.1.41
   12-methyl-tetra-decanoyl-ACP + H+ + Malonyl-[acyl-carrier protein] => 14-methyl-3-oxo-hexa-decanoyl-ACP + acyl carrier protein + CO2  (cytosol)
   Genes: (SOA_RS06145 or SOA_RS18260) and SOA_RS18285
   MetaNetX MNXR47559

48. 14-methyl-3-oxo-hexa-decanoyl-ACPNADP+ oxidoreductase, EC 1.1.1.100
   14-methyl-3-oxo-hexa-decanoyl-ACP + H+ + NADPH <=> 14-methyl-3-hydroxy-hexa-decanoyl-ACP + NADP+  (cytosol)
   Genes: SOA_RS18265
   MetaNetX MNXR27654

49. 14-methyl-3-hydroxy-hexa-decanoyl-ACP hydro-lyase, EC 4.2.1.59
   14-methyl-3-hydroxy-hexa-decanoyl-ACP => 14-methyl-trans-hexa-dec-2-enoyl-ACP + H2O  (cytosol)
   MetaNetX MNXR27655

50. 14-methyl-trans-hexa-dec-2-enoyl-ACPNAD+ oxidoreductase (A-specific), EC 1.3.1.9
   14-methyl-trans-hexa-dec-2-enoyl-ACP + H+ + NADH => 14-methyl-hexa-decanoyl-ACP + NAD+  (cytosol)
   Genes: SOA_RS06140
   MetaNetX MNXR27712

51. 10-methyl-trans-undec-2-enoyl-ACPNAD+ oxidoreductase (A-specific), EC 1.3.1.9
   10-methyl-trans-undec-2-enoyl-ACP + H+ + NADH => 10-methyl-undecanoyl-ACP + NAD+  (cytosol)
   Genes: SOA_RS06140
   MetaNetX MNXR27722

52. 10-methyl-undecanoyl-ACPmalonyl-[acyl-carrier-protein] C-acyltransferase (decarboxylating), EC 2.3.1.41
   10-methyl-undecanoyl-ACP + H+ + Malonyl-[acyl-carrier protein] => 12-methyl-3-oxo-tridecanoyl-ACP + acyl carrier protein + CO2  (cytosol)
   Genes: (SOA_RS18260 or SOA_RS06145) and SOA_RS18285
   MetaNetX MNXR47572

53. 12-methyl-3-oxo-tridecanoyl-ACPNADP+ oxidoreductase, EC 1.1.1.100
   12-methyl-3-oxo-tridecanoyl-ACP + H+ + NADPH <=> 12-methyl-3-hydroxy-tridecanoyl-ACP + NADP+  (cytosol)
   Genes: SOA_RS18265
   MetaNetX MNXR27700

54. 12-methyl-trans-tridec-2-enoyl-ACPNAD+ oxidoreductase (A-specific), EC 1.3.1.9
   12-methyl-trans-tridec-2-enoyl-ACP + H+ + NADH => 12-methyl-tridecanoyl-ACP + NAD+  (cytosol)
   Genes: SOA_RS06140
   MetaNetX MNXR27723

55. 12-methyl-tridecanoyl-ACPmalonyl-[acyl-carrier-protein] C-acyltransferase (decarboxylating), EC 2.3.1.41
   12-methyl-tridecanoyl-ACP + H+ + Malonyl-[acyl-carrier protein] => 14-methyl-3-oxo-pentadecanoyl-ACP + acyl carrier protein + CO2  (cytosol)
   Genes: SOA_RS18285 and (SOA_RS06145 or SOA_RS18260)
   MetaNetX MNXR47573

56. 14-methyl-3-oxo-pentadecanoyl-ACPNADP+ oxidoreductase, EC 1.1.1.100
   14-methyl-3-oxo-pentadecanoyl-ACP + H+ + NADPH <=> 14-methyl-3-hydroxy-pentadecanoyl-ACP + NADP+  (cytosol)
   Genes: SOA_RS18265
   MetaNetX MNXR27704

57. 14-methyl-trans-pentadec-2-enoyl-ACPNAD+ oxidoreductase (A-specific), EC 1.3.1.9
   14-methyl-trans-pentadec-2-enoyl-ACP + H+ + NADH => 14-methyl-pentadecanoyl-ACP + NAD+  (cytosol)
   Genes: SOA_RS06140
   MetaNetX MNXR27724

58. 4-methyl-trans-pent-2-enoyl-ACPNAD+ oxidoreductase (A-specific), EC 1.3.1.9
   4-methyl-trans-pent-2-enoyl-ACP + H+ + NADH => 4-methyl-pentanoyl-ACP + NAD+  (cytosol)
   Genes: SOA_RS06140
   MetaNetX MNXR27719

59. 4-methyl-pentanoyl-ACPmalonyl-[acyl-carrier-protein] C-acyltransferase (decarboxylating), EC 2.3.1.41
   4-methyl-pentanoyl-ACP + H+ + Malonyl-[acyl-carrier protein] => 6-methyl-3-oxo-heptanoyl-ACP + acyl carrier protein + CO2  (cytosol)
   Genes: SOA_RS18285 and (SOA_RS06145 or SOA_RS18260)
   MetaNetX MNXR47569

60. 6-methyl-3-oxo-heptanoyl-ACPNADP+ oxidoreductase, EC 1.1.1.100
   6-methyl-3-oxo-heptanoyl-ACP + H+ + NADPH <=> 6-methyl-3-hydroxy-heptanoyl-ACP + NADP+  (cytosol)
   Genes: SOA_RS18265
   MetaNetX MNXR27688

61. 6-methyl-trans-hept-2-enoyl-ACPNAD+ oxidoreductase (A-specific), EC 1.3.1.9
   6-methyl-trans-hept-2-enoyl-ACP + H+ + NADH => 6-methyl-heptanoyl-ACP + NAD+  (cytosol)
   Genes: SOA_RS06140
   MetaNetX MNXR27720

62. 6-methyl-heptanoyl-ACPmalonyl-[acyl-carrier-protein] C-acyltransferase (decarboxylating), EC 2.3.1.41
   6-methyl-heptanoyl-ACP + H+ + Malonyl-[acyl-carrier protein] => 8-methyl-3-oxo-nonanoyl-ACP + acyl carrier protein + CO2  (cytosol)
   Genes: SOA_RS18285 and (SOA_RS18260 or SOA_RS06145)
   MetaNetX MNXR47570

63. 8-methyl-3-oxo-nonanoyl-ACPNADP+ oxidoreductase, EC 1.1.1.100
   8-methyl-3-oxo-nonanoyl-ACP + H+ + NADPH <=> 8-methyl-3-hydroxy-nonanoyl-ACP + NADP+  (cytosol)
   Genes: SOA_RS18265
   MetaNetX MNXR27692

64. 8-methyl-trans-non-2-enoyl-ACPNAD+ oxidoreductase (A-specific), EC 1.3.1.9
   8-methyl-trans-non-2-enoyl-ACP + H+ + NADH => 8-methyl-nonanoyl-ACP + NAD+  (cytosol)
   Genes: SOA_RS06140
   MetaNetX MNXR27721

65. 8-methyl-nonanoyl-ACPmalonyl-[acyl-carrier-protein] C-acyltransferase (decarboxylating), EC 2.3.1.41
   8-methyl-nonanoyl-ACP + H+ + Malonyl-[acyl-carrier protein] => 10-methyl-3-oxo-undecanoyl-ACP + acyl carrier protein + CO2  (cytosol)
   Genes: (SOA_RS18260 or SOA_RS06145) and SOA_RS18285
   MetaNetX MNXR47571

66. 10-methyl-3-oxo-undecanoyl-ACPNADP+ oxidoreductase, EC 1.1.1.100
   10-methyl-3-oxo-undecanoyl-ACP + H+ + NADPH <=> 10-methyl-3-hydroxy-undecanoyl-ACP + NADP+  (cytosol)
   Genes: SOA_RS18265
   MetaNetX MNXR27696

67. Fatty-Acid- Coenzyme A Ligase (Tetradecanoate), EC 6.2.1.3
   ATP + CoA + tetradecanoate (n-C14:0) => AMP + Diphosphate + Tetradecanoyl-CoA (n-C14:0CoA)  (cytosol)
   Genes: SOA_RS06960

68. C160 Fatty Acid Activation, EC 6.2.1.3
   ATP + CoA + Hexadecanoate (n-C16:0) => AMP + Palmitoyl-CoA (n-C16:0CoA) + Diphosphate  (cytosol)
   Genes: SOA_RS06960

69. Fatty-Acid- Coenzyme A Ligase (Hexadecenoate)
   ATP + CoA + Hexadecenoate (n-C16:1) <=> AMP + Hexadecenoyl-CoA (n-C16:1CoA) + Diphosphate  (cytosol)
   Genes: SOA_RS06960
   MetaNetX MNXR99156

70. C180 Fatty Acid Activation, EC 6.2.1.3
   ATP + CoA + octadecanoate (n-C18:0) => AMP + Diphosphate + Stearoyl-CoA (n-C18:0CoA)  (cytosol)
   Genes: SOA_RS06960

71. C181 Fatty Acid Activation, EC 6.2.1.3
   ATP + CoA + octadecenoate (n-C18:1) => AMP + Octadecenoyl-CoA (n-C18:1CoA) + Diphosphate  (cytosol)
   Genes: SOA_RS06960

72. fatty-acid--CoA ligase (ANTEISO15), EC 6.2.1.3
   ATP + CoA + Fatty acid (Anteiso-C15:0) <=> fa4coa,Anteiso-C15:0 CoA Anteisopentadecanoyl-CoA + AMP + Diphosphate  (cytosol)
   Genes: SOA_RS06960
   MetaNetX MNXR27602

73. fatty-acid--CoA ligase (ANTEISO17), EC 6.2.1.3
   ATP + CoA + Fatty acid (Anteiso-C17:0) <=> fa12coa,Anteiso-C17:0 CoA Anteisoheptadecanoyl-CoA + AMP + Diphosphate  (cytosol)
   Genes: SOA_RS06960
   MetaNetX MNXR27605

74. fatty-acid--CoA ligase (ISO14), EC 6.2.1.3
   ATP + CoA + Fatty acid (Iso-C14:0) <=> AMP + fa1coa,Iso-C14:0 CoA Isotetradecanoyl-CoA + Diphosphate  (cytosol)
   Genes: SOA_RS06960
   MetaNetX MNXR27601

75. fatty-acid--CoA ligase (ISO15), EC 6.2.1.3
   ATP + CoA + Fatty acid (Iso-C15:0) <=> AMP + fa3coa,Iso-C15:0 CoA Isopentadecanoyl-CoA + Diphosphate  (cytosol)
   Genes: SOA_RS06960
   MetaNetX MNXR27603

76. fatty-acid--CoA ligase (ISO16), EC 6.2.1.3
   ATP + CoA + Fatty acid (iso-C16:0) <=> AMP + fa6coa,Iso-C16:0 CoA Isohexadecanoyl-CoA + Diphosphate  (cytosol)
   Genes: SOA_RS06960
   MetaNetX MNXR27604

77. fatty-acid--CoA ligase (ISO17), EC 6.2.1.3
   ATP + CoA + Fatty acid (Iso-C17:0) <=> AMP + fa11coa, Iso-C17:0 CoA Isoheptadecanoyl-CoA + Diphosphate  (cytosol)
   Genes: SOA_RS06960
   MetaNetX MNXR27606

78. beta-ketoacyl-ACP synthase, EC 2.3.1.41
   Acetyl-ACP + H+ + Malonyl-[acyl-carrier protein] => acyl carrier protein + Acetoacetyl-ACP + CO2  (cytosol)
   Genes: SOA_RS18285 and (SOA_RS06145 or SOA_RS18260)
   MetaNetX MNXR83172

79. 3-oxoacyl-[acyl-carrier-protein] reductase (n-C4:0), EC 1.1.1.100
   Acetoacetyl-ACP + H+ + NADPH <=> (3R)-3-Hydroxyacyl-[acyl-carrier protein] + NADP+  (cytosol)
   Genes: SOA_RS18265
   MetaNetX MNXR74285

80. 3-hydroxyacyl-[acyl-carrier-protein] dehydratase (n-C4:0), EC 4.2.1.59
   (3R)-3-Hydroxyacyl-[acyl-carrier protein] => But-2-enoyl-[acyl-carrier protein] + H2O  (cytosol)
   MetaNetX MNXR71008

81. enoyl-[acyl-carrier-protein] reductase (NADH) (n-C4:0), EC 1.3.1.9
   But-2-enoyl-[acyl-carrier protein] + H+ + NADH => Butyryl-ACP (n-C4:0ACP) + NAD+  (cytosol)
   Genes: SOA_RS06140

82. 3-oxoacyl-[acyl-carrier-protein] synthase (n-C6:0), EC 2.3.1.41
   Butyryl-ACP (n-C4:0ACP) + H+ + Malonyl-[acyl-carrier protein] => 3-Oxohexanoyl-[acyl-carrier protein] + acyl carrier protein + CO2  (cytosol)
   Genes: (SOA_RS18260 or SOA_RS06145) and SOA_RS18285
   MetaNetX MNXR81385

83. 3-oxoacyl-[acyl-carrier-protein] reductase (n-C6:0), EC 1.1.1.100
   3-Oxohexanoyl-[acyl-carrier protein] + H+ + NADPH <=> (R)-3-Hydroxyhexanoyl-[acyl-carrier protein] + NADP+  (cytosol)
   Genes: SOA_RS18265
   MetaNetX MNXR68190

84. 3-hydroxyacyl-[acyl-carrier-protein] dehydratase (n-C6:0), EC 4.2.1.59
   (R)-3-Hydroxyhexanoyl-[acyl-carrier protein] => H2O + trans-Hex-2-enoyl-[acyl-carrier protein]  (cytosol)
   MetaNetX MNXR68177

85. enoyl-[acyl-carrier-protein] reductase (NADH) (n-C6:0), EC 1.3.1.9
   H+ + NADH + trans-Hex-2-enoyl-[acyl-carrier protein] => Hexanoyl-ACP (n-C6:0ACP) + NAD+  (cytosol)
   Genes: SOA_RS06140
   MetaNetX MNXR68780

86. 3-oxoacyl-[acyl-carrier-protein] synthase (n-C8:0), EC 2.3.1.41
   H+ + Hexanoyl-ACP (n-C6:0ACP) + Malonyl-[acyl-carrier protein] => 3-Oxooctanoyl-[acyl-carrier protein] + acyl carrier protein + CO2  (cytosol)
   Genes: SOA_RS18285 and (SOA_RS18260 or SOA_RS06145)
   MetaNetX MNXR81386

87. 3-oxoacyl-[acyl-carrier-protein] reductase (n-C8:0), EC 1.1.1.100
   3-Oxooctanoyl-[acyl-carrier protein] + H+ + NADPH <=> (R)-3-Hydroxyoctanoyl-[acyl-carrier protein] + NADP+  (cytosol)
   Genes: SOA_RS18265
   MetaNetX MNXR68191

88. 3-hydroxyacyl-[acyl-carrier-protein] dehydratase (n-C8:0), EC 4.2.1.59
   (R)-3-Hydroxyoctanoyl-[acyl-carrier protein] => H2O + trans-Oct-2-enoyl-[acyl-carrier protein]  (cytosol)
   MetaNetX MNXR68178

89. enoyl-[acyl-carrier-protein] reductase (NADH) (n-C8:0), EC 1.3.1.9
   H+ + NADH + trans-Oct-2-enoyl-[acyl-carrier protein] => NAD+ + Octanoyl-ACP (n-C8:0ACP)  (cytosol)
   Genes: SOA_RS06140
   MetaNetX MNXR68782

90. 3-oxoacyl-[acyl-carrier-protein] synthase (n-C10:0), EC 2.3.1.41
   H+ + Malonyl-[acyl-carrier protein] + Octanoyl-ACP (n-C8:0ACP) => 3-Oxodecanoyl-[acyl-carrier protein] + acyl carrier protein + CO2  (cytosol)
   Genes: (SOA_RS06145 or SOA_RS18260) and SOA_RS18285
   MetaNetX MNXR81380

91. 3-oxoacyl-[acyl-carrier-protein] reductase (n-C10:0), EC 1.1.1.100
   3-Oxodecanoyl-[acyl-carrier protein] + H+ + NADPH <=> (R)-3-Hydroxydecanoyl-[acyl-carrier protein] + NADP+  (cytosol)
   Genes: SOA_RS18265
   MetaNetX MNXR68183

92. 3-hydroxyacyl-[acyl-carrier-protein] dehydratase (n-C10:0), EC 4.2.1.59
   (R)-3-Hydroxydecanoyl-[acyl-carrier protein] => H2O + trans-Dec-2-enoyl-[acyl-carrier protein]  (cytosol)
   MetaNetX MNXR68167

93. enoyl-[acyl-carrier-protein] reductase (NADH) (n-C10:0), EC 1.3.1.9
   H+ + NADH + trans-Dec-2-enoyl-[acyl-carrier protein] => Decanoyl-ACP (n-C10:0ACP) + NAD+  (cytosol)
   Genes: SOA_RS06140
   MetaNetX MNXR68768

94. 3-oxoacyl-[acyl-carrier-protein] synthase (n-C12:0), EC 2.3.1.41
   Decanoyl-ACP (n-C10:0ACP) + H+ + Malonyl-[acyl-carrier protein] => 3-Oxododecanoyl-[acyl-carrier protein] + acyl carrier protein + CO2  (cytosol)
   Genes: SOA_RS18285 and (SOA_RS18260 or SOA_RS06145)
   MetaNetX MNXR81381

95. 3-oxoacyl-[acyl-carrier-protein] reductase (n-C12:0), EC 1.1.1.100
   3-Oxododecanoyl-[acyl-carrier protein] + H+ + NADPH <=> (R)-3-Hydroxydodecanoyl-[acyl-carrier protein] + NADP+  (cytosol)
   Genes: SOA_RS18265
   MetaNetX MNXR68184

96. 3-hydroxyacyl-[acyl-carrier-protein] dehydratase (n-C12:0), EC 4.2.1.59
   (R)-3-Hydroxydodecanoyl-[acyl-carrier protein] => H2O + trans-Dodec-2-enoyl-[acyl-carrier protein]  (cytosol)
   MetaNetX MNXR68168

97. enoyl-[acyl-carrier-protein] reductase (NADH) (n-C12:0), EC 1.3.1.9
   H+ + NADH + trans-Dodec-2-enoyl-[acyl-carrier protein] => Dodecanoyl-ACP (n-C12:0ACP) + NAD+  (cytosol)
   Genes: SOA_RS06140
   MetaNetX MNXR68770

98. 3-oxoacyl-[acyl-carrier-protein] synthase (n-C14:0), EC 2.3.1.41
   Dodecanoyl-ACP (n-C12:0ACP) + H+ + Malonyl-[acyl-carrier protein] => 3-Oxotetradecanoyl-[acyl-carrier protein] + acyl carrier protein + CO2  (cytosol)
   Genes: (SOA_RS18260 or SOA_RS06145) and SOA_RS18285
   MetaNetX MNXR81382

99. 3-oxoacyl-[acyl-carrier-protein] reductase (n-C14:0), EC 1.1.1.100
   3-Oxotetradecanoyl-[acyl-carrier protein] + H+ + NADPH <=> (R)-3-Hydroxytetradecanoyl-[acyl-carrier protein] + NADP+  (cytosol)
   Genes: SOA_RS18265
   MetaNetX MNXR68185

100. 3-hydroxyacyl-[acyl-carrier-protein] dehydratase (n-C14:0), EC 4.2.1.59
   (R)-3-Hydroxytetradecanoyl-[acyl-carrier protein] => H2O + trans-Tetradec-2-enoyl-[acyl-carrier protein]  (cytosol)
   MetaNetX MNXR68170

101. enoyl-[acyl-carrier-protein] reductase (NADH) (n-C14:0), EC 1.3.1.9
   H+ + NADH + trans-Tetradec-2-enoyl-[acyl-carrier protein] => Myristoyl-ACP (n-C14:0ACP) + NAD+  (cytosol)
   Genes: SOA_RS06140
   MetaNetX MNXR68773

102. 3-oxoacyl-[acyl-carrier-protein] synthase (n-C16:0), EC 2.3.1.41
   H+ + Malonyl-[acyl-carrier protein] + Myristoyl-ACP (n-C14:0ACP) => 3-Oxohexadecanoyl-[acyl-carrier protein] + acyl carrier protein + CO2  (cytosol)
   Genes: SOA_RS18285 and (SOA_RS06145 or SOA_RS18260)
   MetaNetX MNXR81383

103. 3-oxoacyl-[acyl-carrier-protein] reductase (n-C16:0), EC 1.1.1.100
   3-Oxohexadecanoyl-[acyl-carrier protein] + H+ + NADPH <=> R-3-hydroxypalmitoyl-[acyl-carrier protein] + NADP+  (cytosol)
   Genes: SOA_RS18265
   MetaNetX MNXR68186

104. 3-hydroxyacyl-[acyl-carrier-protein] dehydratase (n-C16:0), EC 4.2.1.59
   R-3-hydroxypalmitoyl-[acyl-carrier protein] => H2O + trans-Hexadec-2-enoyl-[acyl-carrier protein]  (cytosol)
   MetaNetX MNXR68172

105. enoyl-[acyl-carrier-protein] reductase (NADH) (n-C16:0), EC 1.3.1.9
   H+ + NADH + trans-Hexadec-2-enoyl-[acyl-carrier protein] => NAD+ + Palmitoyl-ACP (n-C16:0ACP)  (cytosol)
   Genes: SOA_RS06140
   MetaNetX MNXR74372

106. 3-oxoacyl-[acyl-carrier-protein] synthase (n-C18:0), EC 2.3.1.41
   H+ + Malonyl-[acyl-carrier protein] + Palmitoyl-ACP (n-C16:0ACP) => 3-Oxooctadecanoyl-[acyl-carrier protein] + acyl carrier protein + CO2  (cytosol)
   Genes: SOA_RS18285 and (SOA_RS18260 or SOA_RS06145)
   MetaNetX MNXR79893

107. 3-oxoacyl-[acyl-carrier-protein] reductase (n-C18:0), EC 1.1.1.100
   3-Oxooctadecanoyl-[acyl-carrier protein] + H+ + NADPH <=> (R)-3-Hydroxyoctadecanoyl-[acyl-carrier protein] + NADP+  (cytosol)
   Genes: SOA_RS18265
   MetaNetX MNXR27735

108. 3-hydroxyacyl-[acyl-carrier-protein] dehydratase (n-C18:0), EC 4.2.1.59
   (R)-3-Hydroxyoctadecanoyl-[acyl-carrier protein] => H2O + trans-octadec-2-enoyl-[acyl-carrier protein]  (cytosol)
   MetaNetX MNXR27736

109. enoyl-[acyl-carrier-protein] reductase (NADH) (n-C18:0), EC 1.3.1.9
   H+ + NADH + trans-octadec-2-enoyl-[acyl-carrier protein] => NAD+ + Octadecanoyl-ACP (n-C18:0ACP)  (cytosol)
   Genes: SOA_RS06140
   MetaNetX MNXR27738

Genes: SOA_RS18265, SOA_RS06145, SOA_RS18260, SOA_RS18285, SOA_RS06140, SOA_RS06960

Subsystem: Fatty acid synthesis